UDP-N-acetylmuramoyl-pentapeptide biosynthesis I (meso-diaminopimelate containing) in an organism or community that the file does not name
Subsystem of SGB_021 (petemeng/metagenomics-best-practices), a genome-scale metabolic model of an organism or community that the file does not name. It holds 3 reactions and 2 genes.

reaction | equation | compartment | EC | gene rule | PMID
rxn00193_c0: glutamate racemase | L-Glutamate ⇌ D-Glutamate | cytosol | 5.1.1.3 | SGB_021__k141_13579_9 | -
rxn02284_c0: UDP-N-acetylmuramate:NADP+ oxidoreductase | H+ + NADH + UDP-N-acetylglucosamine enolpyruvate → NAD + UDP-MurNAc | cytosol | 1.3.1.98 | SGB_021__k141_44375_2 | -
rxn02285_c0: UDP-N-acetylmuramate:NADP+ oxidoreductase | H+ + NADPH + UDP-N-acetylglucosamine enolpyruvate → NADP + UDP-MurNAc | cytosol | 1.3.1.98 | SGB_021__k141_44375_2 | -